One subsystem of 821.0 (lanl/friendlyNets), a genome-scale metabolic model of Phocaeicola vulgatus: 19 reactions and 17 genes.
The model file names no subsystems; reactions are grouped by the subsystem or pathway that their identifiers have in BiGG, VMH, KEGG or MetaCyc, so a group may be only a fragment of its pathway.

1. carbamoyl-phosphate:N2-succinyl-L-ornithine carbamoyltransferase, EC 2.1.3.11
   Carbamoylphosphate + N2-Succinyl-L-ornithine + H+ => N-Succinyl-L-citrulline + Phosphate  (cytosol)
   Genes: QQY39452.1

2. Proline dehydrogenase, EC 1.5.99.8
   FAD + L-Proline <=> 1-Pyrroline-5-carboxylate + FADH2  (cytosol)
   Genes: QQY36694.1

3. L-Proline:NADP+ 5-oxidoreductase, EC 1.5.1.2
   NADP + L-Proline <=> NADPH + 2 H+ + 1-Pyrroline-5-carboxylate  (cytosol)
   Genes: QQY39417.1

4. L-Proline:NAD+ 5-oxidoreductase, EC 1.5.1.2
   NAD + L-Proline <=> NADH + 2 H+ + 1-Pyrroline-5-carboxylate  (cytosol)
   Genes: QQY39417.1

5. 4-Guanidinobutanamide amidohydrolase, EC 3.5.1.4
   4-Guanidinobutanamide + H2O => 4-Guanidinobutanoate + NH3  (cytosol)
   Genes: QQY37030.1 or QQY37912.1

6. L-arginine carboxy-lyase (agmatine-forming), EC 4.1.1.19
   L-Arginine + H+ => Agmatine + CO2  (cytosol)
   Genes: QQY39127.1

7. Agmatine iminohydrolase, EC 3.5.3.12
   H2O + Agmatine => NH3 + N-Carbamoylputrescine  (cytosol)
   Genes: QQY37029.1

8. N-Carbamoylputrescine amidohydrolase, EC 3.5.1.53
   N-Carbamoylputrescine + H2O + 2 H+ => CO2 + NH3 + Putrescine  (cytosol)
   Genes: QQY37030.1

9. carboxyspermidine:NADP+ oxidoreductase, EC 1.5.1.-, 1.5.1.43
   NADPH + H+ + Putrescine + L-Aspartate4-semialdehyde <=> H2O + NADP + (2S)-2-amino-5-[(3-aminopropyl)amino]pentanoate  (cytosol)
   Genes: QQY37808.1

10. carboxyspermidine carboxy-lyase (spermidine-forming), EC 4.1.1.-, 4.1.1.96
   (2S)-2-amino-5-[(3-aminopropyl)amino]pentanoate + H+ => CO2 + Spermidine  (cytosol)
   Genes: QQY36749.1

11. L-Arginine amidinohydrolase, EC 3.5.3.1
   H2O + L-Arginine => Ornithine + Urea  (cytosol)
   Genes: QQY36768.1

12. L-Ornithine:2-oxo-acid aminotransferase, EC 2.6.1.13
   2-Oxoglutarate + Ornithine <=> L-Glutamate + L-Glutamate5-semialdehyde  (cytosol)
   Genes: QQY37938.1

13. ATP:L-glutamate 5-phosphotransferase, EC 2.7.2.11
   L-Glutamate + ATP => L-Glutamyl 5-phosphate + ADP  (cytosol)
   Genes: QQY39450.1

14. L-glutamate-5-semialdehyde:NADP+ 5-oxidoreductase (phosphorylating), EC 1.2.1.41
   NADPH + H+ + L-Glutamyl 5-phosphate => L-Glutamate5-semialdehyde + NADP + Phosphate  (cytosol)
   Genes: QQY39451.1

15. L-Glutamate 5-semialdehyde:NAD+ oxidoreductase, EC 1.2.1.88, 1.5.1.12
   H2O + NAD + L-Glutamate5-semialdehyde => NADH + L-Glutamate + 2 H+  (cytosol)
   Genes: QQY36694.1

16. Acetyl-CoA:L-glutamate N-acetyltransferase, EC 2.3.1.1
   Acetyl-CoA + L-Glutamate => N-Acetyl-L-glutamate + CoA + H+  (cytosol)
   Genes: QQY37448.1 or QQY39244.1 or QQY38956.1

17. L-glutamate 5-semialdehyde dehydratase (spontaneous)
   L-Glutamate5-semialdehyde => H2O + H+ + 1-Pyrroline-5-carboxylate  (cytosol)

18. Carbamoyl-phosphate:L-ornithine carbamoyltransferase, EC 2.1.3.3
   Ornithine + Carbamoylphosphate => Phosphate + H+ + Citrulline  (cytosol)

19. N-acetyl-L-glutamate-5-semialdehyde:NADP+ 5-oxidoreductase (phosphrylating), EC 1.2.1.38
   n-acetylglutamyl-phosphate + NADPH + H+ => 2-Acetamido-5-oxopentanoate + NADP + Phosphate  (cytosol)
   Genes: QQY39415.1

Subsystem: Arginine and proline metabolism